Beta-alanine metabolism in Rahnella aquatilis HX2
Subsystem of AGORA2 Rahnella aquatilis HX2, a genome-scale metabolic model of Rahnella aquatilis HX2, version 2.01. It holds 4 reactions and 2 genes.

1. Aminobutyraldehyde Dehydrogenase (ABUTD), EC 1.2.1.-, 1.2.1.19, 1.2.1.3
   4-Aminobutanal + H2O + NAD+ => 4-Aminobutanoate + 2 H+ + NADH  (cytosol)
   Genes: Q7S_RS00235

2. 4-Aminobutyraldehyde:nad[c]+ oxidoreductase (ABUTR), EC 1.2.1.3
   4-Aminobutanal + H2O + NADP+ <=> 4-Aminobutanoate + 2 H+ + NADPH  (cytosol)
   Genes: Q7S_RS00235

3. Aspartate 1-Decarboxylase (ASP1DC), EC 4.1.1.11, 4.1.1.15
   L-aspartate + H+ => beta-alanine + CO2  (cytosol)
   Genes: Q7S_RS18325

4. Beta-Aminopropion Aldehyde:NAD+ Oxidoreductase (BAMPPALDOX)
   beta-Aminopropion aldehyde + H2O + NAD+ => beta-alanine + 2 H+ + NADH  (cytosol)
   Genes: Q7S_RS00235